Riboflavin metabolism in Desulfocapsa sulfexigens (strain DSM 10523 / SB164P1)
Subsystem of Path2Models BMID000000142358, a genome-scale metabolic model of Desulfocapsa sulfexigens (strain DSM 10523 / SB164P1). It holds 9 reactions and 5 genes.
The model assigns no subsystems; reactions are grouped by the KEGG pathway of their KEGG reaction, so a group may be only a fragment of its pathway. Arrows are two-way because the pipeline did not curate directions.

1. ATP:FMN adenylyltransferase, EC 2.7.7.2
   H(+) + ATP + flavin mononucleotide ⇌ diphosphate(3-) + FAD  (intracellular)
   Genes: UWK_02014
   KEGG R00161

2. GTP 7,8-8,9-dihydrolase (diphosphate-forming), EC 3.5.4.25
   3 H2O + GTP ⇌ 2 H(+) + diphosphate(3-) + formate + 2,5-diamino-4-hydroxy-6-(5-phosphonatoribosylamino)pyrimidine(3-)  (intracellular)
   Genes: UWK_02019
   KEGG R00425

3. 2,5-Diamino-6-hydroxy-4-(5-phosphoribosylamino)-pyrimidine 2-aminohydrolase, EC 3.5.4.26
   H(+) + H2O + 2,5-diamino-4-hydroxy-6-(5-phosphonatoribosylamino)pyrimidine(3-) ⇌ NH4(+) + 5-amino-6-(5-phospho-D-ribosylamino)uracil  (intracellular)
   Genes: UWK_02575
   KEGG R03459

4. 5-amino-6-(5-phosphoribitylamino)uracil:NADP+ 1'-oxidoreductase, EC 1.1.1.193
   H(+) + 5-amino-6-(5-phospho-D-ribosylamino)uracil + NADPH ⇌ 5-amino-6-(5-phospho-D-ribitylamino)uracil + NADP(+)  (intracellular)
   Genes: UWK_02575
   KEGG R03458

5. D-ribulose 5-phosphate formate-lyase (L-3,4-dihydroxybutan-2-one 4-phosphate-forming), EC 4.1.99.12
   H(+) + 1-deoxy-L-glycero-tetrulose 4-phosphate + formate ⇌ D-ribulose 5-phosphate(2-)  (intracellular)
   Genes: UWK_02019
   KEGG R07281

6. ATP:riboflavin 5'-phosphotransferase, EC 2.7.1.26
   H(+) + flavin mononucleotide + ADP ⇌ riboflavin + ATP  (intracellular)
   Genes: UWK_02014
   KEGG R00549

7. 6,7-Dimethyl-8-(1-D-ribityl)lumazine:6,7-dimethyl-8-(1-D-ribityl)lumazine 2,3-butanediyltransferase, EC 2.5.1.9
   H(+) + riboflavin + 5-amino-6-(D-ribitylamino)uracil ⇌ H(+) + 2 6,7-dimethyl-8-(1-D-ribityl)lumazine  (intracellular)
   Genes: UWK_02018
   KEGG R00066

8. 5-amino-6-(D-ribitylamino)uracil butanedionetransferase, EC 2.5.1.78, 2.5.1.9
   H(+) + 6,7-dimethyl-8-(1-D-ribityl)lumazine + 2 H2O + phosphate ⇌ H(+) + 1-deoxy-L-glycero-tetrulose 4-phosphate + 5-amino-6-(D-ribitylamino)uracil  (intracellular)
   Genes: UWK_02020
   KEGG R04457

9. CTP:riboflavin 5'-phosphotransferase, EC 2.7.1.161
   H(+) + CDP + flavin mononucleotide ⇌ riboflavin + CTP(3-)  (intracellular)
   Genes: UWK_02014
   KEGG R08574